Fatty acid oxidation in Clostridium botulinum B1 str Okra
Subsystem of AGORA2 Clostridium botulinum B1 str Okra, a genome-scale metabolic model of Clostridium botulinum B1 str Okra, version 2.01. It holds 16 reactions and 14 genes.

- Acetyl-CoA + Butanoyl-CoA <-> 3-Oxohexanoyl-CoA + Coenzyme A in the cytosol. acetyl-CoA C-acyltransferase (butanoyl-CoA) (r) (EC 2.3.1.16), encoded by WP_003357329.1 or CLD_RS16275.
- acyl carrier protein + Acetyl-CoA <-> Acetyl-ACP + Coenzyme A in the cytosol. Acetyl Coenzyme A Acp Transacylase (EC 2.3.1.38), encoded by CLD_RS18485 and (CLD_RS18510 or CLD_RS13075).
- Water + Palmitoyl-CoA (n-C16:0CoA) -> Coenzyme A + proton + Hexadecanoate (n-C16:0) in the cytosol. fatty-acid-CoA thioesterase (hexadecanoate) (EC 3.1.2.2, 3.1.2.22), encoded by WP_003401933.1.
- Water + Stearoyl-CoA (n-C18:0CoA) -> Coenzyme A + proton + octadecanoate (n-C18:0) in the cytosol. fatty-acid-CoA thioesterase (octadecanoate) (EC 3.1.2.2), encoded by WP_003401933.1.
- Water + Octadecenoyl-CoA (n-C18:1CoA) -> Coenzyme A + proton + octadecenoate (n-C18:1) in the cytosol. fatty-acid-CoA thioesterase (octadecenoate), encoded by WP_003401933.1.
- 3-Hydroxybutanoyl-CoA + Nicotinamide adenine dinucleotide phosphate <-> Acetoacetyl-CoA + 2 proton + Nicotinamide adenine dinucleotide phosphate - reduced in the cytosol. (S)-3-Hydroxybutanoyl-CoA:NADP+ oxidoreductase, encoded by WP_003399813.1 or CLD_RS16280.
- Water + alpha-Linolenoyl-CoA -> Coenzyme A + proton + alpha-linolenate in the cytosol. Palmitoyl Coenzyme A Hydrolase (EC 3.1.2.2), encoded by WP_003401933.1.
- Water + timnodonyl coenzyme A -> Coenzyme A + proton + timnodonic acid C20:5, n-3 in the cytosol. Palmitoyl Coenzyme A Hydrolase (EC 3.1.2.2), encoded by WP_003401933.1.
- cervonyl coenzyme A + Water -> Coenzyme A + cervonic acid, C22:6 n-3 + proton in the cytosol. Palmitoyl Coenzyme A Hydrolase (EC 3.1.2.2), encoded by WP_003401933.1.
- Water + linoleic coenzyme A -> Coenzyme A + proton + linoleate in the cytosol. Palmitoyl Coenzyme A Hydrolase (EC 3.1.2.2), encoded by WP_003401933.1.
- Water + gamma-linolenoyl-CoA(4-) -> Coenzyme A + proton + gamma-linolenate in the cytosol. Palmitoyl Coenzyme A Hydrolase (EC 3.1.2.2), encoded by WP_003401933.1.
- dihomo-gamma-linolenyl coenzyme A + Water -> Coenzyme A + dihomo-gamma-linolenic acid (n-6) + proton in the cytosol. Palmitoyl Coenzyme A Hydrolase (EC 3.1.2.2), encoded by WP_003401933.1.
- arachidonoyl-CoA(4-) + Water -> arachidonate + Coenzyme A + proton in the cytosol. Palmitoyl Coenzyme A Hydrolase (EC 3.1.2.2), encoded by WP_003401933.1.
- acyl carrier protein + Malonyl-CoA <-> Coenzyme A + Malonyl-[acyl-carrier protein] in the cytosol. Malonyl Coenzyme A-Acp Transacylase (EC 2.3.1.85), encoded by WP_003401039.1 or CLD_RS18495.
- O2 + Palmitoyl-CoA (n-C16:0CoA) + All-trans-Retinol -> Retinyl Palmitate + Coenzyme A + Water in the cytosol. Palmitoyl-CoA:retinol O-acyltransferase, encoded by WP_004451045.1 or CLD_RS12075.
- Water + leukotriene C4(2-) <-> L-glutamate + Leukotriene D4 in the cytosol. (5-Glutamyl)-Peptide:Amino-Acid 5-Glutamyltransferase Arachidonic Acid Metabolism (EC 3.4.19.14), encoded by WP_003400820.1 or WP_003399567.1.

Genes: WP_003357329.1, CLD_RS16275, CLD_RS18485, CLD_RS18510, CLD_RS13075, WP_003401933.1, WP_003399813.1, CLD_RS16280, WP_003401039.1, CLD_RS18495, WP_004451045.1, CLD_RS12075, WP_003400820.1, WP_003399567.1